# One carbon pool by folate - Sedimentibacter sp. MB35-C1
KEGG pathway sedm00670
Organism: Sedimentibacter sp. MB35-C1 (Prokaryotes > Bacteria > other Bacillota > Sedimentibacter)
Derived from the reference map by orthology, which does not show that the pathway is active here.
Only part of this genome's gene assignments is listed here.
Class: Metabolism > Metabolism of cofactors and vitamins

[Reactions]
Tetrahydrofolate <=> 5,10-Methylenetetrahydrofolate. 5,10-Methylenetetrahydrofolate + Glycine + H2O <=> Tetrahydrofolate + L-Serine (R00945, EC 2.1.2.1). Catalysed by glycine hydroxymethyltransferase: glyA (RBQ61_03020), glyA (RBQ61_05150).
L-Methionine => S-Adenosyl-L-methionine. Orthophosphate + Diphosphate + S-Adenosyl-L-methionine <=> ATP + L-Methionine + H2O (R00177, EC 2.5.1.6). Catalysed by S-adenosylmethionine synthetase: metK (RBQ61_04385).
Tetrahydrofolate <=> 5,10-Methylenetetrahydrofolate. [Protein]-S8-aminomethyldihydrolipoyllysine + Tetrahydrofolate <=> Dihydrolipoylprotein + 5,10-Methylenetetrahydrofolate + Ammonia (R04125, EC 2.1.2.10). Catalysed by glycine cleavage system T protein (aminomethyltransferase): gcvT (RBQ61_05000).
5,10-Methylenetetrahydrofolate <=> Dihydrofolate. dUMP + 5,10-Methylenetetrahydrofolate <=> Dihydrofolate + dTMP (R02101, EC 2.1.1.45). Catalysed by thymidylate synthase: thyA (RBQ61_13345).
5,10-Methylenetetrahydrofolate => 5-Methyltetrahydrofolate. 5-Methyltetrahydrofolate + NAD+ <=> 5,10-Methylenetetrahydrofolate + NADH + H+ (R07168, EC 1.5.1.54). Catalysed by methylenetetrahydrofolate reductase (NADH): metF (RBQ61_14230).
5,10-Methenyltetrahydrofolate => Folinic acid. Folinic acid <=> 5,10-Methenyltetrahydrofolate + H2O (R02300, EC 2.1.2.10). Catalysed by glycine cleavage system T protein (aminomethyltransferase): gcvT.
Folinic acid => 5,10-Methenyltetrahydrofolate. ATP + Folinic acid + H+ <=> ADP + Orthophosphate + 5,10-Methenyltetrahydrofolate (R02301, EC 6.3.3.2). Catalysed by glutamate formiminotransferase / 5-formyltetrahydrofolate cyclo-ligase: ftcD (RBQ61_08555), ftcD (RBQ61_15050).
5-Formiminotetrahydrofolate <=> Tetrahydrofolate. 5-Formiminotetrahydrofolate + L-Glutamate <=> Tetrahydrofolate + N-Formimino-L-glutamate (R02287, EC 2.1.2.5). Catalysed by glutamate formiminotransferase / 5-formyltetrahydrofolate cyclo-ligase: ftcD.
5,10-Methenyltetrahydrofolate => Tetrahydrofolate. 5'-Phosphoribosylglycinamide + 5,10-Methenyltetrahydrofolate + H2O <=> 5'-Phosphoribosyl-N-formylglycinamide + Tetrahydrofolate (R04326, EC 2.1.2.2). Catalysed by phosphoribosylglycinamide formyltransferase 1: purN (RBQ61_12575).
Folinic acid => Tetrahydrofolate. Folinic acid + L-Glutamate <=> Tetrahydrofolate + N-Formyl-L-glutamate (R03189, EC 2.1.2.5). Catalysed by glutamate formiminotransferase / 5-formyltetrahydrofolate cyclo-ligase: ftcD.
10-Formyltetrahydrofolate <=> Tetrahydrofolate. 10-Formyltetrahydrofolate + 5'-Phosphoribosylglycinamide <=> Tetrahydrofolate + 5'-Phosphoribosyl-N-formylglycinamide (R04325, EC 2.1.2.2). Catalysed by phosphoribosylglycinamide formyltransferase 1: purN.
10-Formyltetrahydrofolate <=> Tetrahydrofolate. 10-Formyltetrahydrofolate + 1-(5'-Phosphoribosyl)-5-amino-4-imidazolecarboxamide <=> Tetrahydrofolate + 1-(5'-Phosphoribosyl)-5-formamido-4-imidazolecarboxamide (R04560, EC 2.1.2.3). Catalysed by phosphoribosylaminoimidazolecarboxamide formyltransferase / IMP cyclohydrolase: purH (RBQ61_12570).

[Other genes on the map]
gcvPA (RBQ61_05010): glycine cleavage system P protein (glycine dehydrogenase) subunit 1 [K00282; EC 1.4.4.2]
gcvPA (RBQ61_10060): glycine cleavage system P protein (glycine dehydrogenase) subunit 1 [K00282; EC 1.4.4.2]
lpdA (RBQ61_05020): dihydrolipoyl dehydrogenase [K00382; EC 1.8.1.4]
lpdA (RBQ61_07810): dihydrolipoyl dehydrogenase [K00382; EC 1.8.1.4]
lpdA (RBQ61_09120): dihydrolipoyl dehydrogenase [K00382; EC 1.8.1.4]
gcvH (RBQ61_05005): glycine cleavage system H protein [K02437]
